Path2Models BMID000000140322: Porphyrin and chlorophyll metabolism
Organism: Salmonella enteritidis PT4 (strain P125109)
52 reactions and 62 genes.
The model assigns no subsystems; reactions are grouped by the KEGG pathway of their KEGG reaction, so a group may be only a fragment of its pathway. Arrows are two-way because the pipeline did not curate directions.

1. protoheme IX farnesyltransferase, EC 2.5.1.-
   H2O + heme b + Farnesyl diphosphate <=> diphosphate(3-) + ferroheme o  (intracellular)
   Genes: SEN0421 or MetaCyc_GH9O_3135_MONOMER

2. L-glutamate:tRNA(Glu) ligase (AMP-forming), EC 6.1.1.17, 6.1.1.24
   ATP + L-glutamate + tRNA(Glu) <=> diphosphate(3-) + AMP + L-glutamyl-tRNA(Glu)  (intracellular)
   Genes: SEN2399 or MetaCyc_GH9O_541_MONOMER

3. L-glutamate-semialdehyde: NADP+ oxidoreductase(L-glutamyl-tRNA(Glu)-forming), EC 1.2.1.70
   H(+) + NADPH + L-glutamyl-tRNA(Glu) <=> (S)-4-amino-5-oxopentanoic acid zwitterion + NADP(+) + tRNA(Glu)  (intracellular)
   Genes: SEN1262 or MetaCyc_GH9O_1450_MONOMER

4. (S)-4-Amino-5-oxopentanoate 4,5-aminomutase, EC 5.4.3.8
   5-aminolevulinate <=> (S)-4-amino-5-oxopentanoic acid zwitterion  (intracellular)
   Genes: SEN0207 or MetaCyc_GH9O_258_MONOMER

5. R05812, EC 1.3.1.54
   H(+) + cobalt-precorrin-6A + NADPH <=> NADP(+) + cobalt-dihydro-precorrin 6  (intracellular)
   Genes: SEN2024

6. R07774, EC 2.1.1.-
   CO(2) + S-adenosyl-L-homocysteine + cobalt-precorrin-7 <=> S-adenosyl-L-methionine + cobalt-dihydro-precorrin 6  (intracellular)
   Genes: SEN2029

7. coproporphyrinogen-III:S-adenosyl-L-methionine oxidoreductase(decarboxylating), EC 1.3.99.22
   2 CO(2) + 2 5'-deoxyadenosine + protoporphyrinogen(2-) + 2 L-methionine zwitterion <=> 2 S-adenosyl-L-methionine + coproporphyrinogen III(4-)  (intracellular)
   Genes: SEN2947 or SEN3792 or SEN3799 or SEN2432 or MetaCyc_GH9O_501_MONOMER or MetaCyc_GH9O_3859_MONOMER or MetaCyc_GH9O_4956_MONOMER

8. S-adenosyl-L-methionine:uroporphyrin-III C-methyltransferase, EC 2.1.1.107
   H(+) + 2 S-adenosyl-L-homocysteine + dihydrosirohydrochlorin <=> 2 S-adenosyl-L-methionine + uroporphyrinogen III(8-)  (intracellular)
   Genes: SEN3304 or SEN3737

9. S-adenosyl-L-methionine:cobalt-factor-II C20-methyltransferase, EC 2.1.1.151
   H(+) + S-adenosyl-L-homocysteine + cobalt-factor III <=> S-adenosyl-L-methionine + cobalt-sirohydrochlorin  (intracellular)
   Genes: SEN2022

10. R05809, EC 2.1.1.131
   S-adenosyl-L-homocysteine + cobalt-precorrin 4 <=> S-adenosyl-L-methionine + cobalt-precorrin 3  (intracellular)
   Genes: SEN2025

11. cobalt-precorrin-4 methyltransferase, EC 2.1.1.133
   H(+) + S-adenosyl-L-homocysteine + cobalt-precorrin 5 <=> S-adenosyl-L-methionine + cobalt-precorrin 4  (intracellular)
   Genes: SEN2027

12. S-adenosyl-L-methionine:precorrin-7 C15-methyltransferase (C-12-decarboxylating), EC 2.1.1.196
   H(+) + S-adenosyl-L-homocysteine + cobalt-precorrin-8X <=> S-adenosyl-L-methionine + cobalt-precorrin-7  (intracellular)
   Genes: SEN2028

13. S-adenosyl-L-methionine:precorrin-4 C20-methyltransferase, EC 2.1.1.130
   H(+) + precorrin-3A(7-) + S-adenosyl-L-homocysteine <=> S-adenosyl-L-methionine + dihydrosirohydrochlorin  (intracellular)
   Genes: SEN2022

14. S-adenosyl-L-methionine:precorrin-3B C17-methyltransferase, EC 2.1.1.131
   2 H(+) + precorrin-4(8-) + S-adenosyl-L-homocysteine <=> precorrin-3B(7-) + S-adenosyl-L-methionine  (intracellular)
   Genes: SEN2025

15. S-adenosyl-L-methionine:precorrin-4 C11 methyltransferase, EC 2.1.1.133
   H(+) + precorrin-5(8-) + S-adenosyl-L-homocysteine <=> precorrin-4(8-) + S-adenosyl-L-methionine  (intracellular)
   Genes: SEN2027 or MetaCyc_GH9O_1074_MONOMER

16. S-adenosyl-L-methionine:cobalt-precorrin-5B (C1)-methyltransferase, EC 2.1.1.195
   2 H(+) + S-adenosyl-L-homocysteine + cobalt-precorrin-6A <=> S-adenosyl-L-methionine + Cobalt-precorrin 5B  (intracellular)
   Genes: SEN2030

17. cobalt-precorrin 5A acylhydrolase, EC 3.7.1.12
   H(+) + acetaldehyde + Cobalt-precorrin 5B <=> 2 H(+) + H2O + cobalt-precorrin 5  (intracellular)
   Genes: SEN2026

18. S-Adenosyl-L-methionine:uroporphyrin-III C-methyltransferase, EC 1.3.1.76, 2.1.1.107
   H(+) + NADH(2-) + sirohydrochlorin <=> NAD(+) + dihydrosirohydrochlorin  (intracellular)
   Genes: SEN3304

19. NADH:cob(III)alamine oxidoreductase, EC 1.16.1.3
   H(+) + 2 H2O + NAD(+) + 2 cob(II)alamin <=> 2 H(+) + NADH(2-) + 2 hydroxocobalamin  (intracellular)
   Genes: SEN3774

20. sirohydrochlorin cobalt-lyase, EC 4.99.1.3
   H(+) + cobalt-sirohydrochlorin <=> Co(2+) + sirohydrochlorin  (intracellular)
   Genes: SEN2023

21. hydrogenobyrinic-acid-a,c-diamide:cobalt cobalt-ligase (ADP-forming), EC 6.6.1.2
   H2O + ATP + Co(2+) + hydrogenobyrinate a,c-diamide <=> 3 H(+) + ADP + phosphate + cob(II)yrinic acid a,c diamide(4-)  (intracellular)

22. cobyrinate:L-glutamine amido-ligase (ADP-forming), EC 6.3.5.11
   2 H(+) + 2 ADP + 2 L-glutamate + 2 phosphate + cob(II)yrinic acid a,c diamide(4-) <=> cob(II)yrinate(6-) + 2 H2O + 2 ATP + 2 L-glutamine zwitterion  (intracellular)
   Genes: SEN2033

23. R05814, EC 5.4.1.2
   cob(II)yrinate(6-) <=> cobalt-precorrin-8X  (intracellular)
   Genes: SEN2031

24. R05224, EC 6.3.5.9
   2 H2O + 2 ATP + 2 L-glutamine zwitterion + hydrogenobyrinate <=> 2 H(+) + 2 ADP + 2 L-glutamate + 2 phosphate + hydrogenobyrinate a,c-diamide  (intracellular)
   Genes: SEN2033 or MetaCyc_GH9O_1068_MONOMER

25. R05225, EC 6.3.5.10
   4 H(+) + 4 ADP + adenosylcobyrate + 4 L-glutamate + 4 phosphate <=> adenosylcob(III)yrinate a,c-diamide + 4 H2O + 4 ATP + 4 L-glutamine zwitterion  (intracellular)
   Genes: SEN2017 or MetaCyc_GH9O_1084_MONOMER

26. ATP:cob(I)yrinic acid-a,c-diamide Cobeta-adenosyltransferase, EC 2.5.1.17
   H(+) + ATP + Cob(I)yrinate a,c diamide <=> adenosylcob(III)yrinate a,c-diamide + triphosphate(4-)  (intracellular)
   Genes: SEN1315

27. ATP:cobinamide Cobeta-adenosyltransferase, EC 2.5.1.17
   H(+) + cob(I)inamide + ATP <=> triphosphate(4-) + adenosylcobinamide  (intracellular)
   Genes: SEN1315 or MetaCyc_GH9O_1523_MONOMER

28. R05221, EC 2.7.1.156
   H(+) + ADP + adenosylcobinamide phosphate(1-) <=> ATP + adenosylcobinamide  (intracellular)
   Genes: SEN2016 or MetaCyc_GH9O_1085_MONOMER

29. R06558, EC 2.7.1.156
   H(+) + GTP + adenosylcobinamide <=> H(+) + GDP(2-) + adenosylcobinamide phosphate(1-)  (intracellular)
   Genes: SEN2016

30. R05222, EC 2.7.7.62
   H(+) + GTP + adenosylcobinamide phosphate(1-) <=> diphosphate(3-) + adenosylcobinamide-GDP  (intracellular)
   Genes: SEN2016 or MetaCyc_GH9O_1085_MONOMER

31. R05223, EC 2.7.8.26
   H(+) + GMP(3-) + adenosylcobalamin <=> adenosylcobinamide-GDP + alpha-ribazole  (intracellular)
   Genes: SEN2015 or MetaCyc_GH9O_1086_MONOMER

32. R04594, EC 3.1.3.73
   alpha-ribazole + phosphate <=> alpha-ribazole 5'-phosphate(2-) + H2O  (intracellular)
   Genes: SEN0612 or MetaCyc_GH9O_2900_MONOMER

33. Nicotinate-nucleotide:dimethylbenzimidazole phospho-D-ribosyltransferase, EC 2.4.2.21
   H(+) + alpha-ribazole 5'-phosphate(2-) + nicotinate <=> 5,6-dimethylbenzimidazole + nicotinate beta-D-ribonucleotide  (intracellular)
   Genes: SEN2014 or MetaCyc_GH9O_1087_MONOMER

34. adenosylcobyric acid:(R)-1-aminopropan-2-yl phosphate ligase, EC 6.3.1.10
   H(+) + ADP + adenosylcobinamide phosphate(1-) + phosphate <=> (R)-1-ammoniopropan-2-yl phosphate(1-) + ATP + adenosylcobyrate  (intracellular)
   Genes: SEN2032 or MetaCyc_GH9O_1069_MONOMER

35. adenosylcobyric acid:(R)-1-aminopropan-2-ol ligase (ADP-forming), EC 6.3.1.10
   H(+) + adenosylcobinamide + ADP + phosphate <=> (2R)-2-hydroxypropylammonium + ATP + adenosylcobyrate  (intracellular)
   Genes: SEN2032

36. adenosylcobinamide amidohydrolase, EC 3.5.1.90
   H2O + adenosylcobinamide <=> (2R)-2-hydroxypropylammonium + adenosylcobyrate  (intracellular)
   Genes: SEN2032

37. L-threonine-O-3-phosphate carboxy-lyase, EC 4.1.1.81
   H(+) + O-phosphonato-L-threonine(2-) <=> CO(2) + (R)-1-ammoniopropan-2-yl phosphate(1-)  (intracellular)
   Genes: SEN0613 or MetaCyc_GH9O_2899_MONOMER

38. Coproporphyrinogen:oxygen oxidoreductase(decarboxylating), EC 1.3.3.3
   2 H(+) + dioxygen + coproporphyrinogen III(4-) <=> 2 CO(2) + 2 H2O + protoporphyrinogen(2-)  (intracellular)
   Genes: SEN2432 or SEN2947 or SEN3792 or SEN3799 or MetaCyc_GH9O_501_MONOMER or MetaCyc_GH9O_3859_MONOMER or MetaCyc_GH9O_4956_MONOMER

39. Uroporphyrinogen-III carboxy-lyase, EC 4.1.1.37
   4 H(+) + uroporphyrinogen III(8-) <=> 4 CO(2) + coproporphyrinogen III(4-)  (intracellular)
   Genes: SEN3953 or MetaCyc_GH9O_5146_MONOMER

40. Uroporphyrinogen I carboxy-lyase, EC 4.1.1.37
   4 H(+) + uroporphyrinogen I <=> 4 CO(2) + coproporphyrinogen I  (intracellular)
   Genes: SEN3953 or MetaCyc_GH9O_5146_MONOMER

41. protoporphyrinogen IX:menaquinone oxidoreductase, EC 1.3.5.3
   Protoporphyrin + 3 Menaquinol <=> protoporphyrinogen(2-) + 3 Menaquinone  (intracellular)
   Genes: SEN3781

42. protoporphyrinogen-IX:oxygen oxidoreductase, EC 1.3.3.4
   3 hydrogen peroxide + Protoporphyrin <=> protoporphyrinogen(2-) + 3 dioxygen  (intracellular)
   Genes: SEN3781 or MetaCyc_GH9O_4933_MONOMER

43. Fe(II):oxygen oxidoreductase, EC 1.16.3.1
   4 H(+) + 4 Fe(2+) + dioxygen <=> 4 Fe(3+) + 2 H2O  (intracellular)
   Genes: SEN1070

44. ATP:cob(I)alamin Co-beta-adenosyltransferase, EC 2.5.1.17
   H(+) + ATP + cob(I)alamin <=> triphosphate(4-) + adenosylcobalamin  (intracellular)
   Genes: SEN2447 or MetaCyc_GH9O_1523_MONOMER

45. S-Adenosyl-L-methionine:uroporphyrin-III C-methyltransferase, EC 4.99.1.4
   H(+) + 2 H(+) + siroheme <=> Fe(2+) + sirohydrochlorin  (intracellular)
   Genes: SEN3304 or MetaCyc_GH9O_4317_MONOMER

46. protoheme ferro-lyase (protoporphyrin-forming), EC 4.99.1.1
   2 H(+) + heme b <=> Fe(2+) + Protoporphyrin  (intracellular)
   Genes: SEN0470 or MetaCyc_GH9O_3072_MONOMER

47. Hydroxymethylbilane hydro-lyase(cyclizing), EC 4.2.1.75
   H2O + uroporphyrinogen III(8-) <=> preuroporphyrinogen(8-)  (intracellular)
   Genes: SEN3738

48. porphobilinogen:(4-[2-carboxyethyl]-3-[carboxymethyl]pyrrol-2-yl)methyltransferase (hydrolysing), EC 2.5.1.61, 4.2.1.24, 4.3.1.8
   H2O + 4 porphobilinogen(1-) <=> 4 NH4(+) + preuroporphyrinogen(8-)  (intracellular)
   Genes: SEN3739

49. precorrin-6Y:NADP+ oxidoreductase, EC 1.3.1.54
   H(+) + H(+) + precorrin-6A + NADPH <=> NADP(+) + precorrin-6B  (intracellular)
   Genes: SEN2024

50. 5-aminolevulinate hydro-lyase (adding 5-aminolevulinate and cyclizing; porphobilinogen-forming), EC 4.2.1.24
   H(+) + 2 H2O + porphobilinogen(1-) <=> 2 5-aminolevulinate  (intracellular)
   Genes: SEN0355 or MetaCyc_GH9O_3217_MONOMER

51. Precorrin 8X 11,12-methylmutase, EC 5.4.1.2
   H(+) + precorrin-8X(7-) <=> hydrogenobyrinate  (intracellular)
   Genes: SEN2031 or MetaCyc_GH9O_1070_MONOMER

52. ATP:L-threonine O-phosphotransferase, EC 2.7.1.177
   H(+) + O-phosphonato-L-threonine(2-) + ADP <=> L-threonine zwitterion + ATP  (intracellular)
   Genes: SEN2056

Genes: SEN2947, SEN3792, SEN3799, SEN2432, MetaCyc_GH9O_501_MONOMER, MetaCyc_GH9O_3859_MONOMER, MetaCyc_GH9O_4956_MONOMER, SEN3774, SEN0421, MetaCyc_GH9O_3135_MONOMER, SEN0470, MetaCyc_GH9O_3072_MONOMER, SEN1070, SEN3953, MetaCyc_GH9O_5146_MONOMER, SEN3738, SEN3304, SEN3737, SEN3739, SEN0355, MetaCyc_GH9O_3217_MONOMER, SEN0207, MetaCyc_GH9O_258_MONOMER, SEN1262, MetaCyc_GH9O_1450_MONOMER, SEN2399, MetaCyc_GH9O_541_MONOMER, MetaCyc_GH9O_4317_MONOMER, SEN2023, SEN2022, SEN2025, SEN2027, SEN2024, SEN2029, SEN2028, MetaCyc_GH9O_1074_MONOMER, SEN2031, MetaCyc_GH9O_1070_MONOMER, SEN2033, MetaCyc_GH9O_1068_MONOMER, SEN1315, SEN2017, MetaCyc_GH9O_1084_MONOMER, MetaCyc_GH9O_1523_MONOMER, SEN2016, MetaCyc_GH9O_1085_MONOMER, SEN2447, SEN0613, MetaCyc_GH9O_2899_MONOMER, SEN2015, MetaCyc_GH9O_1086_MONOMER, SEN0612, MetaCyc_GH9O_2900_MONOMER, SEN2014, MetaCyc_GH9O_1087_MONOMER, SEN2032, MetaCyc_GH9O_1069_MONOMER, SEN2026, SEN2030, SEN3781, SEN2056, MetaCyc_GH9O_4933_MONOMER